# Cardiolipin Biosynthesis CL(i-14:0/i-16:0/20:0/23:0) (SMP0446994)

Organism: Homo sapiens
Category: Metabolite Pathway / Metabolic

## Description
Cardiolipin (CL) is an important component of the inner mitochondrial membrane where it constitutes about 20% of the total lipid composition. It is essential for the optimal function of numerous enzymes that are involved in mitochondrial energy metabolism (Wikipedia). Cardiolipin biosynthesis occurs mainly in the mitochondria, but there also exists an alternative synthesis route for CDP-diacylglycerol that takes place in the endoplasmic reticulum. This second route may supplement this pathway. All membrane-localized enzymes are coloured dark green in the image. First, dihydroxyacetone phosphate (or glycerone phosphate) from glycolysis is used by the cytosolic enzyme glycerol-3-phosphate dehydrogenase [NAD(+)] to synthesize sn-glycerol 3-phosphate. Second, the mitochondrial outer membrane enzyme glycerol-3-phosphate acyltransferase esterifies an acyl-group to the sn-1 position of sn-glycerol 3-phosphate to form 1-acyl-sn-glycerol 3-phosphate (lysophosphatidic acid or LPA). Third, the enzyme 1-acyl-sn-glycerol-3-phosphate acyltransferase converts LPA into phosphatidic acid (PA or 1,2-diacyl-sn-glycerol 3-phosphate) by esterifying an acyl-group to the sn-2 position of the glycerol backbone. PA is then transferred to the inner mitochondrial membrane to continue cardiolipin synthesis. Fourth, magnesium-dependent phosphatidate cytidylyltransferase catalyzes the conversion of PA into CDP-diacylglycerol. Fifth, CDP-diacylglycerol--glycerol-3-phosphate 3-phosphatidyltransferase synthesizes phosphatidylglycerophosphate (PGP). Sixth, phosphatidylglycerophosphatase and protein-tyrosine phosphatase dephosphorylates PGP to form phosphatidylglycerol (PG). Last, cardiolipin synthase catalyzes the synthesis of cardiolipin by transferring a phosphatidyl group from a second CDP-diacylglycerol to PG. It requires a divalent metal cation cofactor.

## References
PMID 16678169, PMID 21173190, PMID 22409430, PMID 18238778, PMID 16460752, PMID 24549054, PMID 7772607, PMID 14702039, PMID 17974005